One subsystem of iCN718 strain model 470.1311, a genome-scale metabolic model of Acinetobacter baumannii strain 470.1311: 24 reactions and 29 genes.

1. Glycerophosphodiester phosphodiesterase (Glycerophosphocholine), EC 3.1.4.2, 3.1.4.46
   Sn-Glycero-3-phosphocholine + H2O => Choline C5H14NO + Glycerol 3-phosphate + H+  (cytosol)
   Genes: ABAYE0604 or ABAYE0826

2. Glycerol-3-phosphate dehydrogenase (NADP), EC 1.1.1.94
   Glycerol 3-phosphate + Nicotinamide adenine dinucleotide phosphate => Dihydroxyacetone phosphate + H+ + Nicotinamide adenine dinucleotide phosphate - reduced  (cytosol)
   Genes: ABAYE1223

3. Glycerol-3-phosphate dehydrogenase (menaquinone-8)
   Glycerol 3-phosphate + Menaquinone 8 <=> Dihydroxyacetone phosphate + Menaquinol 8  (cytosol)
   Genes: ABAYE0817

4. Glycerol 3 phosphate dehydrogenase  menaquinone 7
   Glycerol 3-phosphate + Menaquinone 7 C46H64O2 <=> Dihydroxyacetone phosphate + Menaquinol 7 C46H66O2  (cytosol)
   Genes: ABAYE0817

5. Glycerol 3 phosphate dehydrogenase  NAD, EC 1.1.1.8, 1.1.1.94
   Dihydroxyacetone phosphate + H+ + Nicotinamide adenine dinucleotide - reduced => Glycerol 3-phosphate + Nicotinamide adenine dinucleotide  (cytosol)
   Genes: ABAYE1223

6. Glycerol-3-phosphate dehydrogenase (ubiquinone-8)
   Glycerol 3-phosphate + Ubiquinone-8 => Dihydroxyacetone phosphate + Ubiquinol-8  (cytosol)
   Genes: ABAYE0817

7. Phosphatidylglycerol synthase (n-C16:0), EC 2.7.8.5
   CDP-1,2-dihexadecanoylglycerol + Glycerol 3-phosphate <=> CMP C9H12N3O8P + H+ + Phosphatidylglycerophosphate (dihexadecanoyl, n-C16:0)  (cytosol)
   Genes: ABAYE3463

8. Phosphatidylserine syntase (n-C16:0), EC 2.7.8.8
   CDP-1,2-dihexadecanoylglycerol + L-Serine <=> CMP C9H12N3O8P + H+ + Phosphatidylserine (dihexadecanoyl, n-C16:0)  (cytosol)
   Genes: ABAYE0470

9. CLS
   CDP-1,2-dihexadecanoylglycerol + Phosphatidylglycerol (dihexadecanoyl, n-C16:0) <=> Cardiolipin (tetrahexadecanoyl, n-C16:0) + CMP C9H12N3O8P  (cytosol)

10. Phosphatidylserine decarboxylase (n-C16:0), EC 4.1.1.65
   H+ + Phosphatidylserine (dihexadecanoyl, n-C16:0) => CO2 + Phosphatidylethanolamine (dihexadecanoyl, n-C16:0)  (cytosol)
   Genes: ABAYE0104

11. PEPHL
   Phosphatidylethanolamine (dihexadecanoyl, n-C16:0) <=> 2-Acyl-sn-glycero-3-phosphoethanolamine (n-C16:0) + 0.041 Beta hydroxy dodecanoic acid + 0.015 Decanoic acid + 0.048 Dodecanoic acid + 0.017 Heptadecanoic acid + 0.016 Heptadecenoic acid + 0.281 Hexadecanoic acid + 0.192 Hexadecenoic acid + 0.008 Octadecanoic acid + 0.375 Octadecenoic acid + 0.003 Pentadecanoic acid + 0.003 Tetradecanoic acid  (cytosol)
   Genes: ABAYE1646

12. G3POACTF
   0.041 Beta hydroxy dodecanoic acid + 0.015 Decanoyl acyl carrier protein + 0.048 Dodecanoyl-ACP + Glycerol 3-phosphate + 0.017 Heptadecanoyl-ACP + 0.016 Heptadecenoyl-ACP + 0.281 Hexanoyl acyl carrier protein + 0.192 Hexadecenoyl-ACP + 0.008 Octanoyl acyl carrier protein + 0.375 Octadecenoyl-ACP + 0.003 Pentadecanoyl-ACP + 0.003 Tetradecanoyl-ACP <=> 0.958 Acyl carrier protein + 1-acyl-sn-glycerol 3-phosphate  (cytosol)
   Genes: ABAYE0397

13. AGLPACTF
   1-acyl-sn-glycerol 3-phosphate + 0.041 Beta hydroxy dodecanoic acid + 0.015 Decanoyl acyl carrier protein + 0.048 Dodecanoyl-ACP + 0.017 Heptadecanoyl-ACP + 0.016 Heptadecenoyl-ACP + 0.281 Hexanoyl acyl carrier protein + 0.192 Hexadecenoyl-ACP + 0.008 Octanoyl acyl carrier protein + 0.375 Octadecenoyl-ACP + 0.003 Pentadecanoyl-ACP + 0.003 Tetradecanoyl-ACP <=> 0.958 Acyl carrier protein + 0.958 1,2-dihexadecanoyl-sn-glycerol 3-phosphate  (cytosol)
   Genes: ABAYE0497

14. CDP-diacylglycerol synthetase (n-C16:0), EC 2.7.7.41
   CTP C9H12N3O14P3 + H+ + 1,2-dihexadecanoyl-sn-glycerol 3-phosphate <=> CDP-1,2-dihexadecanoylglycerol + Diphosphate  (cytosol)
   Genes: ABAYE1580

15. PLCE
   Phosphatidylethanolamine (dihexadecanoyl, n-C16:0) <=> 1,2-Diacyl-sn-glycerol (dihexadecanoyl, n-C16:0) + Ethanolamine phosphate  (cytosol)
   Genes: ABAYE1520 or ABAYE3825

16. Diacylglycerol kinase (n-C16:0), EC 2.7.1.107
   1,2-Diacyl-sn-glycerol (dihexadecanoyl, n-C16:0) + ATP C10H12N5O13P3 => ADP C10H12N5O10P2 + H+ + 1,2-dihexadecanoyl-sn-glycerol 3-phosphate  (cytosol)
   Genes: ABAYE0824

17. PLCC
   Phosphatidylcholine(16:0/16:0) <=> 1,2-Diacyl-sn-glycerol (dihexadecanoyl, n-C16:0) + Choline phosphate  (cytosol)
   Genes: ABAYE1520 or ABAYE3825

18. PLCG
   Phosphatidylglycerol (dihexadecanoyl, n-C16:0) <=> 1,2-Diacyl-sn-glycerol (dihexadecanoyl, n-C16:0) + Glycerol 3-phosphate  (cytosol)
   Genes: ABAYE1520 or ABAYE3825

19. ACTF
   Acetyl-CoA + Glycerol 3-phosphate => 2-acyl-sn-glycerol 3-phosphate + Coenzyme A  (cytosol)
   Genes: ABAYE0497 or ABAYE0625 or ABAYE1513 or ABAYE1675 or ABAYE1715 or ABAYE2153 or ABAYE2367 or ABAYE2457 or ABAYE2483 or ABAYE3572 or ABAYE3588 or ABAYE3697

20. PSPHL
   Phosphatidylserine (dihexadecanoyl, n-C16:0) => 2-acyl-sn-glycero-3-phosphoserine + 0.041 Beta hydroxy dodecanoic acid + 0.015 Decanoic acid + 0.048 Dodecanoic acid + 0.017 Heptadecanoic acid + 0.016 Heptadecenoic acid + 0.281 Hexadecanoic acid + 0.192 Hexadecenoic acid + 0.008 Octadecanoic acid + 0.375 Octadecenoic acid + 0.003 Pentadecanoic acid + 0.003 Tetradecanoic acid  (cytosol)
   Genes: ABAYE1646

21. Phosphatidylglycerol phosphate phosphatase (n-C16:0), EC 3.1.3.27
   H2O + Phosphatidylglycerophosphate (dihexadecanoyl, n-C16:0) => Phosphatidylglycerol (dihexadecanoyl, n-C16:0) + Phosphate  (cytosol)
   Genes: ABAYE0749 or ABAYE3269

22. Glycerophosphodiester phosphodiesterase (Glycerophosphoethanolamine), EC 3.1.4.2, 3.1.4.46
   Sn-Glycero-3-phosphoethanolamine + H2O => Ethanolamine + Glycerol 3-phosphate + H+  (cytosol)
   Genes: ABAYE0604 or ABAYE0826

23. Ethanolamine ammonia-lyase, EC 4.3.1.7
   Ethanolamine => Acetaldehyde + Ammonium  (cytosol)
   Genes: ABAYE1457 and ABAYE1458

24. PCPHL
   Phosphatidylcholine(16:0/16:0) => 2-acyl-sn-glycero-3-phosphatidylcholine + 0.041 Beta hydroxy dodecanoic acid + 0.015 Decanoic acid + 0.048 Dodecanoic acid + 0.017 Heptadecanoic acid + 0.016 Heptadecenoic acid + 0.281 Hexadecanoic acid + 0.192 Hexadecenoic acid + 0.008 Octadecanoic acid + 0.375 Octadecenoic acid + 0.003 Pentadecanoic acid + 0.003 Tetradecanoic acid  (cytosol)
   Genes: ABAYE1646

Subsystem: Glycerophospholipid metabolism